One subsystem of EMBL GEMs Dorea formicigenerans ATCC 27755, a genome-scale metabolic model of Dorea formicigenerans ATCC 27755: 28 reactions and 9 genes.
The model file names no subsystems; reactions are grouped by the subsystem or pathway that their identifiers have in BiGG, VMH, KEGG or MetaCyc, so a group may be only a fragment of its pathway.

1. Calcium / sodium antiporter (1:1)
   Calcium [cytosol] + Sodium [periplasm] ⇌ Sodium [cytosol] + Calcium [periplasm]
   Genes: NQ560_RS04655 [WP_005335375_1]

2. Chloride transport out via proton antiport (2:1) (periplasm)
   H+ [cytosol] + 2 Chloride [periplasm] → 2 Chloride [cytosol] + H+ [periplasm]
   Genes: NQ560_RS04205 [WP_005330599_1]

3. Fe-enterobactin transport via ABC system (periplasm), EC 3.6.3.34
   ATP [cytosol] + H2O [cytosol] + Fe-enterobactin [periplasm] → ADP [cytosol] + Fe-enterobactin [cytosol] + H+ [cytosol] + Phosphate [cytosol]

4. Enterochelin Esterase (Fe containing)
   Fe-enterobactin + 3 H2O → 3 2,3-dihydroxybenzoylserine + Fe3+ + 3 H+  (cytosol)

5. Fe-enterobactin reduction (Fe(III)-unloading)
   FADH2 + 2 Fe-enterobactin → 2 Enterochelin + FAD + 2 Fe2+ + 2 H+  (cytosol)

6. Iron (Fe+2) transport out via proton antiport (periplasm)
   Fe2+ [cytosol] + H+ [periplasm] → H+ [cytosol] + Fe2+ [periplasm]
   Genes: NQ560_RS13320 [WP_040015500_1]

7. Iron (+2) transport in via permease (no H+)
   Fe2+ [periplasm] → Fe2+ [cytosol]
   Genes: NQ560_RS07900 [WP_005332644_1]

8. Enterochelin transport (secretion periplasm)
   Enterochelin [periplasm] + H+ [periplasm] → H+ [cytosol] + Enterochelin [extracellular space]

9. Potassium transport in via proton symport (periplasm)
   H+ [periplasm] + Potassium [periplasm] → H+ [cytosol] + Potassium [cytosol]
   Genes: trkA [WP_005334098_1]

10. Magnesium (Mg+2) ABC transporter (ubtake, periplasm), EC 3.6.3.2
   ATP [cytosol] + H2O [cytosol] + Magnesium [periplasm] → ADP [cytosol] + H+ [cytosol] + Magnesium [cytosol] + Phosphate [cytosol]
   Genes: NQ560_RS00305 [WP_005331780_1] or mgtE [WP_005332593_1]

11. Sodium proton antiporter (H:NA is 1.5) (periplasm)
   2 Sodium [cytosol] + 3 H+ [periplasm] → 3 H+ [cytosol] + 2 Sodium [periplasm]

12. Ammonia reversible transport (periplasm)
   Ammonium [periplasm] ⇌ Ammonium [cytosol]
   Genes: none (spontaneous)

13. Salmochelin S4 Fe III transport via ABC system periplasm
   ATP [cytosol] + H2O [cytosol] + Salmochelin-S4-Fe-III [periplasm] → ADP [cytosol] + H+ [cytosol] + Phosphate [cytosol] + Salmochelin-S4-Fe-III [cytosol]

14. Salmochelin S4 Fe III reduction Fe III unloading
   FADH2 + 2 Salmochelin-S4-Fe-III → FAD + 2 Fe2+ + 2 H+ + 2 Salmochelin-S4  (cytosol)

15. Salmochelin S4 transport secretion periplasm
   H+ [periplasm] + Salmochelin-S4 [periplasm] → H+ [cytosol] + Salmochelin-S4 [extracellular space]

16. Cadmium (Cd+2) transport out via proton antiport (periplasm)
   Cadmium [cytosol] + H+ [periplasm] → H+ [cytosol] + Cadmium [periplasm]
   Genes: NQ560_RS13320 [WP_040015500_1]

17. Cadmium (+2) transport in via permease (no H+)
   Cadmium [periplasm] → Cadmium [cytosol]
   Genes: NQ560_RS07900 [WP_005332644_1]

18. Cobalt (Co+2) transport out via proton antiport (periplasm)
   Co2+ [cytosol] + H+ [periplasm] → H+ [cytosol] + Co2+ [periplasm]
   Genes: NQ560_RS13320 [WP_040015500_1]

19. Cobalt transport in via permease (no H+)
   Co2+ [periplasm] → Co2+ [cytosol]
   Genes: NQ560_RS07900 [WP_005332644_1]

20. Copper (Cu+2) ABC transporter (periplasm), EC 3.6.3.4
   ATP [cytosol] + Cu2+ [cytosol] + H2O [cytosol] → ADP [cytosol] + H+ [cytosol] + Phosphate [cytosol] + Cu2+ [periplasm]
   Genes: NQ560_RS08320 [WP_040015219_1]

21. Copper transport in via permease (no H+)
   Cu2+ [periplasm] → Cu2+ [cytosol]
   Genes: NQ560_RS07900 [WP_005332644_1]

22. Manganese (Mn+2) transport out via proton antiport (periplasm)
   Mn2+ [cytosol] + H+ [periplasm] → H+ [cytosol] + Mn2+ [periplasm]
   Genes: NQ560_RS13320 [WP_040015500_1]

23. Manganese transport in via permease (no H+)
   Mn2+ [periplasm] → Mn2+ [cytosol]
   Genes: NQ560_RS07900 [WP_005332644_1]

24. Nickle (Ni+2) transport out via proton antiport (periplasm)
   Nickel [cytosol] + H+ [periplasm] → H+ [cytosol] + Nickel [periplasm]
   Genes: NQ560_RS13320 [WP_040015500_1]

25. Nickel (+2) transport in via permease (no H+)
   Nickel [periplasm] → Nickel [cytosol]

26. Zinc (Zn+2) ABC transporter, efflux (periplasm), EC 3.6.3.5
   ATP [cytosol] + H2O [cytosol] + Zinc [cytosol] → ADP [cytosol] + H+ [cytosol] + Phosphate [cytosol] + Zinc [periplasm]
   Genes: NQ560_RS03665 [WP_005330967_1]

27. Zinc transport in via permease (no H+)
   Zinc [periplasm] → Zinc [cytosol]
   Genes: NQ560_RS07900 [WP_005332644_1]

28. Zinc (Zn+2) transport out via proton antiport (periplasm)
   Zinc [cytosol] + H+ [periplasm] → H+ [cytosol] + Zinc [periplasm]
   Genes: NQ560_RS13320 [WP_040015500_1]

Genes: NQ560_RS04655, NQ560_RS13320, NQ560_RS07900, NQ560_RS04205, NQ560_RS08320, trkA, NQ560_RS00305, mgtE, NQ560_RS03665

Subsystem: Inorganic Ion Transport and Metabolism